One subsystem of 1316411.3 (emmamglass/Bacterial_Pathogens_GENRE_Database), a genome-scale metabolic model of Streptococcus sp. HSISS2: 3 reactions and 3 genes.
The model file names no subsystems; reactions are grouped by the subsystem or pathway that their identifiers have in BiGG, VMH, KEGG or MetaCyc, so a group may be only a fragment of its pathway.
Gene identifiers with a prefix, such as seqi:A6J79_04245, appear to be sequence matches in KEGG and can belong to other species.

reaction | equation | compartment | EC | gene rule | PMID
Glutamate Racemase | L-Glutamate <-> D-Glutamate | cytosol | 5.1.1.3 | seqi:A6J79_04245 | -
UDP-N-acetylmuramoyl-L-alanine:D-glutamate ligase(ADP-forming) | UDP-N-acetylmuramoyl-L-alanine + D-Glutamate + ATP -> UDP-N-acetylmuramoyl-L-alanyl-D-glutamate + ADP + Phosphate + H+ | cytosol | 6.3.2.9 | stf:Ssal_01380 | -
UDP-N-acetylmuramate:L-alanine ligase (ADP-forming) | ATP + L-Alanine + UDP-MurNAc -> ADP + Phosphate + H+ + UDP-N-acetylmuramoyl-L-alanine | cytosol | 6.3.2.8 | stn:STND_0237 | -

Genes: stf:Ssal_01380, seqi:A6J79_04245, stn:STND_0237

Subsystem: D-Glutamine and D-glutamate metabolism